Novobiocin biosynthesis - Jeotgalibaca sp. MA1X17-3
KEGG pathway jem00401
Organism: Jeotgalibaca sp. MA1X17-3 (Prokaryotes > Bacteria > Bacilli > Jeotgalibaca)
Genes are placed on KEGG's reference pathway by orthology. The organism may not use every step.
Class: Metabolism > Biosynthesis of other secondary metabolites

Reactions:
L-Tyrosine <=> 3-(4-Hydroxyphenyl)pyruvate. L-Tyrosine + 2-Oxoglutarate <=> 3-(4-Hydroxyphenyl)pyruvate + L-Glutamate (R00734, EC 2.6.1.9). Catalysed by histidinol-phosphate aminotransferase: hisC (LZ578_02635).
Prephenate => 3-(4-Hydroxyphenyl)pyruvate. Prephenate + NAD+ <=> 3-(4-Hydroxyphenyl)pyruvate + CO2 + NADH + H+ (R01728, EC 1.3.1.12). Catalysed by prephenate dehydrogenase: LZ578_02525.
